One subsystem of gapseq_com (YunliEricHsieh/IMIC), a genome-scale metabolic model of an organism or community that the file does not name: 5240 reactions and 2820 genes (part 25 of 25).
The model file names no subsystems; reactions are grouped by the subsystem or pathway that their identifiers have in BiGG, VMH, KEGG or MetaCyc, so a group may be only a fragment of its pathway.

reaction | equation | compartment | EC | gene rule | PMID
MNXR96338_c7 | MNXM3230 [cytosol_7] → n-Butanol-e0 [extracellular space] | several | - | - | -
MNXR96338_c6_r | n-Butanol-e0 [extracellular space] → MNXM3230 [cytosol_6] | several | - | - | -
MNXR96338_c6 | MNXM3230 [cytosol_6] → n-Butanol-e0 [extracellular space] | several | - | - | -
MNXR96338_c14_r | n-Butanol-e0 [extracellular space] → MNXM3230 [cytosol_14] | several | - | - | -
MNXR96338_c14 | MNXM3230 [cytosol_14] → n-Butanol-e0 [extracellular space] | several | - | - | -
MNXR96338_c10_r | n-Butanol-e0 [extracellular space] → MNXM3230 [cytosol_10] | several | - | - | -
MNXR96338_c10 | MNXM3230 [cytosol_10] → n-Butanol-e0 [extracellular space] | several | - | HLX51_13120 | -
MNXR96338_c5_r | n-Butanol-e0 [extracellular space] → MNXM3230 [cytosol_5] | several | - | - | -
MNXR96338_c5 | MNXM3230 [cytosol_5] → n-Butanol-e0 [extracellular space] | several | - | - | -
MNXR96338_c12_r | n-Butanol-e0 [extracellular space] → MNXM3230 [cytosol_12] | several | - | - | -
MNXR96338_c12 | MNXM3230 [cytosol_12] → n-Butanol-e0 [extracellular space] | several | - | HLV32_RS11615 or HLV32_RS12435 | -
MNXR96338_c13_r | n-Butanol-e0 [extracellular space] → MNXM3230 [cytosol_13] | several | - | - | -
MNXR96338_c13 | MNXM3230 [cytosol_13] → n-Butanol-e0 [extracellular space] | several | - | - | -
MNXR96338_c1_r | n-Butanol-e0 [extracellular space] → MNXM3230 [cytosol_1] | several | - | - | -
MNXR96338_c1 | MNXM3230 [cytosol_1] → n-Butanol-e0 [extracellular space] | several | - | - | -
Acetone diffusion | Acetone-c0 [c 8] → Acetone-e0 [extracellular space] | several | - | HLX50_09600 | -
Acetone diffusion | Acetone-e0 [extracellular space] → Acetone-c0 [c 8] | several | - | - | -
rxn90022_c2_r | Acetone-e0 [extracellular space] → MNXM398 [cytosol_2] | several | - | - | -
rxn90022_c2 | MNXM398 [cytosol_2] → Acetone-e0 [extracellular space] | several | - | - | -
rxn90022_c3_r | Acetone-e0 [extracellular space] → MNXM398 [cytosol_3] | several | - | - | -
rxn90022_c3 | MNXM398 [cytosol_3] → Acetone-e0 [extracellular space] | several | - | - | -
rxn90022_c9_r | Acetone-e0 [extracellular space] → MNXM398 [cytosol_9] | several | - | - | -
rxn90022_c9 | MNXM398 [cytosol_9] → Acetone-e0 [extracellular space] | several | - | - | -
rxn90022_c4_r | Acetone-e0 [extracellular space] → MNXM398 [cytosol_4] | several | - | - | -
rxn90022_c4 | MNXM398 [cytosol_4] → Acetone-e0 [extracellular space] | several | - | - | -
rxn90022_c11_r | Acetone-e0 [extracellular space] → MNXM398 [cytosol_11] | several | - | - | -
rxn90022_c11 | MNXM398 [cytosol_11] → Acetone-e0 [extracellular space] | several | - | HRD57_00820 or HRD57_03495 or HRD57_09180 or HRD57_12260 or HRD57_13005 | -
rxn90022_c7_r | Acetone-e0 [extracellular space] → MNXM398 [cytosol_7] | several | - | - | -
rxn90022_c7 | MNXM398 [cytosol_7] → Acetone-e0 [extracellular space] | several | - | - | -
rxn90022_c6_r | Acetone-e0 [extracellular space] → MNXM398 [cytosol_6] | several | - | - | -
rxn90022_c6 | MNXM398 [cytosol_6] → Acetone-e0 [extracellular space] | several | - | - | -
rxn90022_c14_r | Acetone-e0 [extracellular space] → MNXM398 [cytosol_14] | several | - | - | -
rxn90022_c14 | MNXM398 [cytosol_14] → Acetone-e0 [extracellular space] | several | - | - | -
rxn90022_c10_r | Acetone-e0 [extracellular space] → MNXM398 [cytosol_10] | several | - | - | -
rxn90022_c10 | MNXM398 [cytosol_10] → Acetone-e0 [extracellular space] | several | - | HLX51_01985 | -
rxn90022_c5_r | Acetone-e0 [extracellular space] → MNXM398 [cytosol_5] | several | - | - | -
rxn90022_c5 | MNXM398 [cytosol_5] → Acetone-e0 [extracellular space] | several | - | - | -
rxn90022_c12_r | Acetone-e0 [extracellular space] → MNXM398 [cytosol_12] | several | - | - | -
rxn90022_c12 | MNXM398 [cytosol_12] → Acetone-e0 [extracellular space] | several | - | - | -
rxn90022_c13_r | Acetone-e0 [extracellular space] → MNXM398 [cytosol_13] | several | - | - | -
rxn90022_c13 | MNXM398 [cytosol_13] → Acetone-e0 [extracellular space] | several | - | - | -
rxn90022_c1_r | Acetone-e0 [extracellular space] → MNXM398 [cytosol_1] | several | - | - | -
rxn90022_c1 | MNXM398 [cytosol_1] → Acetone-e0 [extracellular space] | several | - | - | -
export_MNXM398_1 | MNXM398 [cytosol_1] → Acetone-e0 [extracellular space] | several | - | - | -
rxn90023_c8 | 1,3-Propanediol-c0 [c 8] → 1,3-Propanediol-e0 [extracellular space] | several | - | HLX50_08820 | -
rxn90023_c8_r | 1,3-Propanediol-e0 [extracellular space] → 1,3-Propanediol-c0 [c 8] | several | - | - | -
rxn90023_c2_r | 1,3-Propanediol-e0 [extracellular space] → MNXM2861 [cytosol_2] | several | - | - | -
rxn90023_c2 | MNXM2861 [cytosol_2] → 1,3-Propanediol-e0 [extracellular space] | several | - | - | -
rxn90023_c3_r | 1,3-Propanediol-e0 [extracellular space] → MNXM2861 [cytosol_3] | several | - | - | -
rxn90023_c3 | MNXM2861 [cytosol_3] → 1,3-Propanediol-e0 [extracellular space] | several | - | - | -
rxn90023_c9_r | 1,3-Propanediol-e0 [extracellular space] → MNXM2861 [cytosol_9] | several | - | - | -
rxn90023_c9 | MNXM2861 [cytosol_9] → 1,3-Propanediol-e0 [extracellular space] | several | - | - | -
rxn90023_c4_r | 1,3-Propanediol-e0 [extracellular space] → MNXM2861 [cytosol_4] | several | - | - | -
rxn90023_c4 | MNXM2861 [cytosol_4] → 1,3-Propanediol-e0 [extracellular space] | several | - | - | -
rxn90023_c11_r | 1,3-Propanediol-e0 [extracellular space] → MNXM2861 [cytosol_11] | several | - | - | -
rxn90023_c11 | MNXM2861 [cytosol_11] → 1,3-Propanediol-e0 [extracellular space] | several | - | HRD57_09245 | -
rxn90023_c7_r | 1,3-Propanediol-e0 [extracellular space] → MNXM2861 [cytosol_7] | several | - | - | -
rxn90023_c7 | MNXM2861 [cytosol_7] → 1,3-Propanediol-e0 [extracellular space] | several | - | - | -
rxn90023_c6_r | 1,3-Propanediol-e0 [extracellular space] → MNXM2861 [cytosol_6] | several | - | - | -
rxn90023_c6 | MNXM2861 [cytosol_6] → 1,3-Propanediol-e0 [extracellular space] | several | - | - | -
rxn90023_c14_r | 1,3-Propanediol-e0 [extracellular space] → MNXM2861 [cytosol_14] | several | - | - | -
rxn90023_c14 | MNXM2861 [cytosol_14] → 1,3-Propanediol-e0 [extracellular space] | several | - | - | -
rxn90023_c10_r | 1,3-Propanediol-e0 [extracellular space] → MNXM2861 [cytosol_10] | several | - | - | -
rxn90023_c10 | MNXM2861 [cytosol_10] → 1,3-Propanediol-e0 [extracellular space] | several | - | HLX51_12340 | -
rxn90023_c5_r | 1,3-Propanediol-e0 [extracellular space] → MNXM2861 [cytosol_5] | several | - | - | -
rxn90023_c5 | MNXM2861 [cytosol_5] → 1,3-Propanediol-e0 [extracellular space] | several | - | - | -
rxn90023_c12_r | 1,3-Propanediol-e0 [extracellular space] → MNXM2861 [cytosol_12] | several | - | - | -
rxn90023_c12 | MNXM2861 [cytosol_12] → 1,3-Propanediol-e0 [extracellular space] | several | - | HLV32_RS04635 | -
rxn90023_c13_r | 1,3-Propanediol-e0 [extracellular space] → MNXM2861 [cytosol_13] | several | - | - | -
rxn90023_c13 | MNXM2861 [cytosol_13] → 1,3-Propanediol-e0 [extracellular space] | several | - | - | -
rxn90023_c1_r | 1,3-Propanediol-e0 [extracellular space] → MNXM2861 [cytosol_1] | several | - | - | -
rxn90023_c1 | MNXM2861 [cytosol_1] → 1,3-Propanediol-e0 [extracellular space] | several | - | - | -
TRANS-RXNBWI-115401.ce.maizeexp.OH_OH | H2O-c0 [c 8] → H2O-e0 [extracellular space] | several | - | - | -
MNXR188349_c2 | Amylotriose-e0 [extracellular space] + H2O [cytosol_2] + MNXM3 [cytosol_2] → MNXM1 [cytosol_2] + MNXM9 [cytosol_2] + MNXM40333 [cytosol_2] + MNXM1104527 [cytosol_2] | several | - | HLX44_RS04545 or HLX44_RS08645 or HLX44_RS13730 or HLX44_RS14355 or HLX44_RS17515 | -
MNXR146188_c2 | H2O [cytosol_2] + MNXM3 [cytosol_2] + MNXM733828 [cytosol_2] → Puromycin-e0 [extracellular space] + MNXM1 [cytosol_2] + MNXM9 [cytosol_2] + MNXM40333 [cytosol_2] | several | - | HLX44_RS06670 or HLX44_RS05715 or HLX44_RS17515 | -
MNXR100623_c2 | H2O [cytosol_2] + MNXM3 [cytosol_2] + MNXM1562 [cytosol_2] → Hg2+-e0 [extracellular space] + MNXM1 [cytosol_2] + MNXM9 [cytosol_2] + MNXM40333 [cytosol_2] | several | - | HLX44_RS06845 | -
MNXR188353_c2 | Maltotetraose-e0 [extracellular space] + H2O [cytosol_2] + MNXM3 [cytosol_2] → MNXM1 [cytosol_2] + MNXM9 [cytosol_2] + MNXM40333 [cytosol_2] + MNXM1104617 [cytosol_2] | several | - | - | -
MNXR136339_c2 | H2O [cytosol_2] + MNXM3 [cytosol_2] + MNXM19009 [cytosol_2] → Pb-e0 [extracellular space] + MNXM1 [cytosol_2] + MNXM9 [cytosol_2] + MNXM40333 [cytosol_2] | several | - | - | -
MNXR95934_c2 | D-Arabinose-e0 [extracellular space] + H2O [cytosol_2] + MNXM3 [cytosol_2] → MNXM1 [cytosol_2] + MNXM9 [cytosol_2] + MNXM40333 [cytosol_2] + MNXM544 [cytosol_2] | several | - | - | -
MNXR145505_c2 | Maltoheptaose-e0 [extracellular space] + H2O [cytosol_2] + MNXM3 [cytosol_2] → MNXM1 [cytosol_2] + MNXM9 [cytosol_2] + MNXM40333 [cytosol_2] + MNXM1104130 [cytosol_2] | several | - | HLX44_RS09865 | -
MNXR136506_c2 | Maltodextrin-e0 [extracellular space] + H2O [cytosol_2] + MNXM3 [cytosol_2] → MNXM1 [cytosol_2] + MNXM9 [cytosol_2] + MNXM40333 [cytosol_2] + MNXM727746 [cytosol_2] | several | - | HLX44_RS09065 | -
rxn90005_c2 | beta-Lactose-e0 [extracellular space] + H2O [cytosol_2] + MNXM3 [cytosol_2] → MNXM1 [cytosol_2] + MNXM9 [cytosol_2] + MNXM40333 [cytosol_2] + MNXM734837 [cytosol_2] | several | - | (HLX44_RS02940 or HLX44_RS14595 or HLX44_RS15790) and (HLX44_RS18835 or HLX44_RS19975) and HLX44_RS18840 | -
rxn90009_c2 | Lacto-N-biose-e0 [extracellular space] + H2O [cytosol_2] + MNXM3 [cytosol_2] → MNXM1 [cytosol_2] + MNXM9 [cytosol_2] + MNXM40333 [cytosol_2] + MNXM1106995 [cytosol_2] | several | - | HLX44_RS08680 and HLX44_RS13940 and HLX44_RS13940 | -
rxn90019_c2 | H2O [cytosol_2] + MNXM3 [cytosol_2] + MNXM617 [extracellular space] → MNXM1 [cytosol_2] + MNXM9 [cytosol_2] + MNXM40333 [cytosol_2] + MNXM617 [cytosol_2] | several | - | HLX44_RS02740 | -
export_MNXM726638_2 | MNXM726638 [cytosol_2] → CO-e0 [extracellular space] | several | - | - | -
MNXR153611_c3 | D-Fructose-e0 [extracellular space] + MNXM73 [cytosol_3] → MNXM23 [cytosol_3] + MNXM1104787 [cytosol_3] | several | - | HLX45_06190 | -
MNXR135824_c3 | D-Fructose-e0 [extracellular space] + MNXM73 [cytosol_3] → MNXM23 [cytosol_3] + MNXM1107898 [cytosol_3] | several | - | HLX45_00040 and (HLX45_01555 or HLX45_04390 or HLX45_09090) and HLX45_09095 | -
MNXR188353_c3 | Maltotetraose-e0 [extracellular space] + H2O [cytosol_3] + MNXM3 [cytosol_3] → MNXM1 [cytosol_3] + MNXM9 [cytosol_3] + MNXM40333 [cytosol_3] + MNXM1104617 [cytosol_3] | several | - | HLX45_11895 | -
MNXR101955_c3 | H2O [cytosol_3] + MNXM3 [cytosol_3] + MNXM731950 [cytosol_3] → Ni2+-e0 [extracellular space] + MNXM1 [cytosol_3] + MNXM9 [cytosol_3] + MNXM40333 [cytosol_3] | several | - | HLX45_05170 | -
MNXR105277_c3 | H2O [cytosol_3] + MNXM3 [cytosol_3] + MNXM729215 [cytosol_3] → Zn2+-e0 [extracellular space] + MNXM1 [cytosol_3] + MNXM9 [cytosol_3] + MNXM40333 [cytosol_3] | several | - | HLX45_15110 | -
MNXR136339_c3 | H2O [cytosol_3] + MNXM3 [cytosol_3] + MNXM19009 [cytosol_3] → Pb-e0 [extracellular space] + MNXM1 [cytosol_3] + MNXM9 [cytosol_3] + MNXM40333 [cytosol_3] | several | - | - | -
MNXR95934_c3 | D-Arabinose-e0 [extracellular space] + H2O [cytosol_3] + MNXM3 [cytosol_3] → MNXM1 [cytosol_3] + MNXM9 [cytosol_3] + MNXM40333 [cytosol_3] + MNXM544 [cytosol_3] | several | - | HLX45_12980 | -
MNXR145505_c3 | Maltoheptaose-e0 [extracellular space] + H2O [cytosol_3] + MNXM3 [cytosol_3] → MNXM1 [cytosol_3] + MNXM9 [cytosol_3] + MNXM40333 [cytosol_3] + MNXM1104130 [cytosol_3] | several | - | HLX45_09650 or HLX45_10540 | -
MNXR136506_c3 | Maltodextrin-e0 [extracellular space] + H2O [cytosol_3] + MNXM3 [cytosol_3] → MNXM1 [cytosol_3] + MNXM9 [cytosol_3] + MNXM40333 [cytosol_3] + MNXM727746 [cytosol_3] | several | - | - | -
MNXR101896_c3 | MNXM5 [cytosol_3] → MNXM5 [extracellular space] | several | - | HLX45_05530 or HLX45_05940 | -
MNXR101896_c3_r | MNXM5 [extracellular space] → MNXM5 [cytosol_3] | several | - | HLX45_11800 | -
MNXR101896_c6_r | MNXM5 [extracellular space] → MNXM5 [cytosol_6] | several | - | HLX48_RS03805 | -
MNXR101896_c6 | MNXM5 [cytosol_6] → MNXM5 [extracellular space] | several | - | (HLX48_RS02875 or HLX48_RS09075 or HLX48_RS09070) and HLX48_RS05945 | -
MNXR101896_c14_r | MNXM5 [extracellular space] → MNXM5 [cytosol_14] | several | - | HLV39_RS02575 or HLV39_RS10545 | -
MNXR101896_c14 | MNXM5 [cytosol_14] → MNXM5 [extracellular space] | several | - | (HLV39_RS04195 or HLV39_RS04190 or HLV39_RS08760) and HLV39_RS13695 | -
MNXR101896_c13_r | MNXM5 [extracellular space] → MNXM5 [cytosol_13] | several | - | HLV40_RS02675 | -
MNXR101896_c13 | MNXM5 [cytosol_13] → MNXM5 [extracellular space] | several | - | HLV40_RS10490 or HLV40_RS11140 or HLV40_RS11135 | -
rxn90005_c3 | beta-Lactose-e0 [extracellular space] + H2O [cytosol_3] + MNXM3 [cytosol_3] → MNXM1 [cytosol_3] + MNXM9 [cytosol_3] + MNXM40333 [cytosol_3] + MNXM734837 [cytosol_3] | several | - | HLX45_11800 | -
rxn90009_c3 | Lacto-N-biose-e0 [extracellular space] + H2O [cytosol_3] + MNXM3 [cytosol_3] → MNXM1 [cytosol_3] + MNXM9 [cytosol_3] + MNXM40333 [cytosol_3] + MNXM1106995 [cytosol_3] | several | - | HLX45_11800 | -
rxn90019_c3 | MNXM617 [extracellular space] + H2O [cytosol_3] + MNXM3 [cytosol_3] → MNXM1 [cytosol_3] + MNXM9 [cytosol_3] + MNXM40333 [cytosol_3] + MNXM617 [cytosol_3] | several | - | HLX45_04700 | -
MNXR153611_c9 | D-Fructose-e0 [extracellular space] + MNXM73 [cytosol_9] → MNXM23 [cytosol_9] + MNXM1104787 [cytosol_9] | several | - | HLX52_08570 | -
MNXR104266_c9 | Salicin-e0 [extracellular space] + MNXM73 [cytosol_9] → MNXM23 [cytosol_9] + MNXM3356 [cytosol_9] | several | - | HLX52_00680 or HLX52_02855 or HLX52_07050 | -
MNXR135824_c9 | D-Fructose-e0 [extracellular space] + MNXM73 [cytosol_9] → MNXM23 [cytosol_9] + MNXM1107898 [cytosol_9] | several | - | (HLX52_04130 or HLX52_05670) and (HLX52_05510 or HLX52_09610 or HLX52_11505 or HLX52_12915) and HLX52_09335 | -
MNXR153611_c4 | D-Fructose-e0 [extracellular space] + MNXM73 [cytosol_4] → MNXM23 [cytosol_4] + MNXM1104787 [cytosol_4] | several | - | HLX46_RS09520 or HLX46_RS13555 | -
MNXR104266_c4 | Salicin-e0 [extracellular space] + MNXM73 [cytosol_4] → MNXM23 [cytosol_4] + MNXM3356 [cytosol_4] | several | - | HLX46_RS09025 | -
MNXR135824_c4 | D-Fructose-e0 [extracellular space] + MNXM73 [cytosol_4] → MNXM23 [cytosol_4] + MNXM1107898 [cytosol_4] | several | - | HLX46_RS06960 | -
MNXR136506_c4 | Maltodextrin-e0 [extracellular space] + H2O [cytosol_4] + MNXM3 [cytosol_4] → MNXM1 [cytosol_4] + MNXM9 [cytosol_4] + MNXM40333 [cytosol_4] + MNXM727746 [cytosol_4] | several | - | HLX46_RS08560 | -
rxn90005_c4 | beta-Lactose-e0 [extracellular space] + H2O [cytosol_4] + MNXM3 [cytosol_4] → MNXM1 [cytosol_4] + MNXM9 [cytosol_4] + MNXM40333 [cytosol_4] + MNXM734837 [cytosol_4] | several | - | - | -
rxn90009_c4 | Lacto-N-biose-e0 [extracellular space] + H2O [cytosol_4] + MNXM3 [cytosol_4] → MNXM1 [cytosol_4] + MNXM9 [cytosol_4] + MNXM40333 [cytosol_4] + MNXM1106995 [cytosol_4] | several | - | - | -
MNXR153611_c11 | D-Fructose-e0 [extracellular space] + MNXM73 [cytosol_11] → MNXM23 [cytosol_11] + MNXM1104787 [cytosol_11] | several | - | HRD57_09705 or HRD57_09020 | -
MNXR104266_c11 | Salicin-e0 [extracellular space] + MNXM73 [cytosol_11] → MNXM23 [cytosol_11] + MNXM3356 [cytosol_11] | several | - | HRD57_01590 | -
MNXR135824_c11 | D-Fructose-e0 [extracellular space] + MNXM73 [cytosol_11] → MNXM23 [cytosol_11] + MNXM1107898 [cytosol_11] | several | - | HRD57_07155 or HRD57_10655 | -
rxn90005_c11 | beta-Lactose-e0 [extracellular space] + H2O [cytosol_11] + MNXM3 [cytosol_11] → MNXM1 [cytosol_11] + MNXM40333 [cytosol_11] + MNXM9 [cytosol_11] + MNXM734837 [cytosol_11] | several | - | HRD57_08430 | -
rxn90009_c11 | Lacto-N-biose-e0 [extracellular space] + H2O [cytosol_11] + MNXM3 [cytosol_11] → MNXM1 [cytosol_11] + MNXM40333 [cytosol_11] + MNXM9 [cytosol_11] + MNXM1106995 [cytosol_11] | several | - | HRD57_05265 | -
rxn90019_c11 | MNXM617 [extracellular space] + H2O [cytosol_11] + MNXM3 [cytosol_11] → MNXM1 [cytosol_11] + MNXM40333 [cytosol_11] + MNXM9 [cytosol_11] + MNXM617 [cytosol_11] | several | - | HRD57_09180 | -
MNXR100623_c7 | H2O [cytosol_7] + MNXM3 [cytosol_7] + MNXM1562 [cytosol_7] → Hg2+-e0 [extracellular space] + MNXM1 [cytosol_7] + MNXM9 [cytosol_7] + MNXM40333 [cytosol_7] | several | - | HLX49_RS03975 or HLX49_RS09945 or HLX49_RS10095 or HLX49_RS16540 | -
MNXR188353_c7 | Maltotetraose-e0 [extracellular space] + H2O [cytosol_7] + MNXM3 [cytosol_7] → MNXM1 [cytosol_7] + MNXM9 [cytosol_7] + MNXM40333 [cytosol_7] + MNXM1104617 [cytosol_7] | several | - | (HLX49_RS01825 and HLX49_RS09000 and HLX49_RS08990) or HLX49_RS13940 | -
MNXR101955_c7 | H2O [cytosol_7] + MNXM3 [cytosol_7] + MNXM731950 [cytosol_7] → Ni2+-e0 [extracellular space] + MNXM1 [cytosol_7] + MNXM9 [cytosol_7] + MNXM40333 [cytosol_7] | several | - | HLX49_RS16445 | -
MNXR105277_c7 | H2O [cytosol_7] + MNXM3 [cytosol_7] + MNXM729215 [cytosol_7] → Zn2+-e0 [extracellular space] + MNXM1 [cytosol_7] + MNXM9 [cytosol_7] + MNXM40333 [cytosol_7] | several | - | HLX49_RS08170 | -
MNXR136339_c7 | H2O [cytosol_7] + MNXM3 [cytosol_7] + MNXM19009 [cytosol_7] → Pb-e0 [extracellular space] + MNXM1 [cytosol_7] + MNXM9 [cytosol_7] + MNXM40333 [cytosol_7] | several | - | HLX49_RS00905 or HLX49_RS01585 or HLX49_RS14570 | -
MNXR95934_c7 | D-Arabinose-e0 [extracellular space] + H2O [cytosol_7] + MNXM3 [cytosol_7] → MNXM1 [cytosol_7] + MNXM9 [cytosol_7] + MNXM40333 [cytosol_7] + MNXM544 [cytosol_7] | several | - | HLX49_RS14830 | -
MNXR145505_c7 | Maltoheptaose-e0 [extracellular space] + H2O [cytosol_7] + MNXM3 [cytosol_7] → MNXM1 [cytosol_7] + MNXM9 [cytosol_7] + MNXM40333 [cytosol_7] + MNXM1104130 [cytosol_7] | several | - | HLX49_RS07290 | -
MNXR136506_c7 | Maltodextrin-e0 [extracellular space] + H2O [cytosol_7] + MNXM3 [cytosol_7] → MNXM1 [cytosol_7] + MNXM9 [cytosol_7] + MNXM40333 [cytosol_7] + MNXM727746 [cytosol_7] | several | - | - | -
rxn90005_c7 | beta-Lactose-e0 [extracellular space] + H2O [cytosol_7] + MNXM3 [cytosol_7] → MNXM1 [cytosol_7] + MNXM9 [cytosol_7] + MNXM40333 [cytosol_7] + MNXM734837 [cytosol_7] | several | - | HLX49_RS00855 or HLX49_RS05975 | -
rxn90009_c7 | Lacto-N-biose-e0 [extracellular space] + H2O [cytosol_7] + MNXM3 [cytosol_7] → MNXM1 [cytosol_7] + MNXM9 [cytosol_7] + MNXM40333 [cytosol_7] + MNXM1106995 [cytosol_7] | several | - | HLX49_RS00855 or HLX49_RS05975 | -
rxn90019_c7 | MNXM617 [extracellular space] + H2O [cytosol_7] + MNXM3 [cytosol_7] → MNXM1 [cytosol_7] + MNXM9 [cytosol_7] + MNXM40333 [cytosol_7] + MNXM617 [cytosol_7] | several | - | HLX49_RS07940 | -
export_MNXM39_7 | MNXM39 [cytosol_7] → MNXM39 [extracellular space] | several | - | - | -
MNXR153611_c6 | D-Fructose-e0 [extracellular space] + MNXM73 [cytosol_6] → MNXM23 [cytosol_6] + MNXM1104787 [cytosol_6] | several | - | HLX48_RS01770 or HLX48_RS07055 or HLX48_RS09700 or HLX48_RS12780 | -
MNXR135824_c6 | D-Fructose-e0 [extracellular space] + MNXM73 [cytosol_6] → MNXM23 [cytosol_6] + MNXM1107898 [cytosol_6] | several | - | HLX48_RS01550 | -
MNXR100623_c6 | H2O [cytosol_6] + MNXM3 [cytosol_6] + MNXM1562 [cytosol_6] → Hg2+-e0 [extracellular space] + MNXM1 [cytosol_6] + MNXM9 [cytosol_6] + MNXM40333 [cytosol_6] | several | - | HLX48_RS12135 | -
MNXR188353_c6 | Maltotetraose-e0 [extracellular space] + H2O [cytosol_6] + MNXM3 [cytosol_6] → MNXM1 [cytosol_6] + MNXM9 [cytosol_6] + MNXM40333 [cytosol_6] + MNXM1104617 [cytosol_6] | several | - | (HLX48_RS03605 or HLX48_RS03620 or HLX48_RS06045 or HLX48_RS07210 or HLX48_RS09040) and HLX48_RS06055 and HLX48_RS09030 and HLX48_RS13940 and HLX48_RS13945 | -
MNXR101955_c6 | H2O [cytosol_6] + MNXM3 [cytosol_6] + MNXM731950 [cytosol_6] → Ni2+-e0 [extracellular space] + MNXM1 [cytosol_6] + MNXM9 [cytosol_6] + MNXM40333 [cytosol_6] | several | - | - | -
MNXR105277_c6 | H2O [cytosol_6] + MNXM3 [cytosol_6] + MNXM729215 [cytosol_6] → Zn2+-e0 [extracellular space] + MNXM1 [cytosol_6] + MNXM9 [cytosol_6] + MNXM40333 [cytosol_6] | several | - | HLX48_RS02625 | -
MNXR136339_c6 | H2O [cytosol_6] + MNXM3 [cytosol_6] + MNXM19009 [cytosol_6] → Pb-e0 [extracellular space] + MNXM1 [cytosol_6] + MNXM9 [cytosol_6] + MNXM40333 [cytosol_6] | several | - | HLX48_RS13005 | -
MNXR95934_c6 | D-Arabinose-e0 [extracellular space] + H2O [cytosol_6] + MNXM3 [cytosol_6] → MNXM1 [cytosol_6] + MNXM9 [cytosol_6] + MNXM40333 [cytosol_6] + MNXM544 [cytosol_6] | several | - | HLX48_RS07760 | -
MNXR145505_c6 | Maltoheptaose-e0 [extracellular space] + H2O [cytosol_6] + MNXM3 [cytosol_6] → MNXM1 [cytosol_6] + MNXM9 [cytosol_6] + MNXM40333 [cytosol_6] + MNXM1104130 [cytosol_6] | several | - | HLX48_RS02415 and HLX48_RS05685 | -
MNXR136506_c6 | Maltodextrin-e0 [extracellular space] + H2O [cytosol_6] + MNXM3 [cytosol_6] → MNXM1 [cytosol_6] + MNXM9 [cytosol_6] + MNXM40333 [cytosol_6] + MNXM727746 [cytosol_6] | several | - | - | -
rxn90005_c6 | beta-Lactose-e0 [extracellular space] + H2O [cytosol_6] + MNXM3 [cytosol_6] → MNXM1 [cytosol_6] + MNXM9 [cytosol_6] + MNXM40333 [cytosol_6] + MNXM734837 [cytosol_6] | several | - | HLX48_RS02915 | -
rxn90009_c6 | Lacto-N-biose-e0 [extracellular space] + H2O [cytosol_6] + MNXM3 [cytosol_6] → MNXM1 [cytosol_6] + MNXM9 [cytosol_6] + MNXM40333 [cytosol_6] + MNXM1106995 [cytosol_6] | several | - | HLX48_RS09630 | -
rxn90068_c6 | Cholate-e0 [extracellular space] + MNXM8 [cytosol_6] → 3alpha,12alpha-Dihydroxy-7-oxo-5beta-cholanate-e0 [extracellular space] + MNXM1 [cytosol_6] + MNXM10 [cytosol_6] | several | - | - | -
rxn90077_c6 | Chenodiol-e0 [extracellular space] + MNXM8 [cytosol_6] → 3alpha-hydroxy-7-oxo-5beta-cholan-24-oate-e0 [extracellular space] + MNXM1 [cytosol_6] + MNXM10 [cytosol_6] | several | - | - | -
export_MNXM39_6 | MNXM39 [cytosol_6] → MNXM39 [extracellular space] | several | - | - | -
MNXR96586_c14 | CELB-e0 [extracellular space] + MNXM73 [cytosol_14] → MNXM23 [cytosol_14] + MNXM1107797 [cytosol_14] | several | - | HLV39_RS03375 or HLV39_RS08355 or HLV39_RS10470 | -
MNXR153611_c14 | D-Fructose-e0 [extracellular space] + MNXM73 [cytosol_14] → MNXM23 [cytosol_14] + MNXM1104787 [cytosol_14] | several | - | HLV39_RS05745 | -
MNXR135824_c14 | D-Fructose-e0 [extracellular space] + MNXM73 [cytosol_14] → MNXM23 [cytosol_14] + MNXM1107898 [cytosol_14] | several | - | - | -
MNXR100623_c14 | MNXM3 [cytosol_14] + H2O [cytosol_14] + MNXM1562 [cytosol_14] → Hg2+-e0 [extracellular space] + MNXM1 [cytosol_14] + MNXM40333 [cytosol_14] + MNXM9 [cytosol_14] | several | - | HLV39_RS06285 or HLV39_RS10495 | -
MNXR188353_c14 | Maltotetraose-e0 [extracellular space] + MNXM3 [cytosol_14] + H2O [cytosol_14] → MNXM1 [cytosol_14] + MNXM40333 [cytosol_14] + MNXM9 [cytosol_14] + MNXM1104617 [cytosol_14] | several | - | - | -
MNXR101955_c14 | MNXM3 [cytosol_14] + H2O [cytosol_14] + MNXM731950 [cytosol_14] → Ni2+-e0 [extracellular space] + MNXM1 [cytosol_14] + MNXM40333 [cytosol_14] + MNXM9 [cytosol_14] | several | - | - | -
MNXR105277_c14 | MNXM3 [cytosol_14] + H2O [cytosol_14] + MNXM729215 [cytosol_14] → Zn2+-e0 [extracellular space] + MNXM1 [cytosol_14] + MNXM40333 [cytosol_14] + MNXM9 [cytosol_14] | several | - | HLV39_RS10115 | -
MNXR136339_c14 | MNXM3 [cytosol_14] + H2O [cytosol_14] + MNXM19009 [cytosol_14] → Pb-e0 [extracellular space] + MNXM1 [cytosol_14] + MNXM40333 [cytosol_14] + MNXM9 [cytosol_14] | several | - | HLV39_RS10765 | -
MNXR95934_c14 | D-Arabinose-e0 [extracellular space] + MNXM3 [cytosol_14] + H2O [cytosol_14] → MNXM1 [cytosol_14] + MNXM40333 [cytosol_14] + MNXM9 [cytosol_14] + MNXM544 [cytosol_14] | several | - | (HLV39_RS04235 or HLV39_RS09980 or HLV39_RS10095 or HLV39_RS11610) and HLV39_RS10280 | -
MNXR145505_c14 | Maltoheptaose-e0 [extracellular space] + MNXM3 [cytosol_14] + H2O [cytosol_14] → MNXM1 [cytosol_14] + MNXM40333 [cytosol_14] + MNXM9 [cytosol_14] + MNXM1104130 [cytosol_14] | several | - | HLV39_RS01910 | -
MNXR136506_c14 | Maltodextrin-e0 [extracellular space] + MNXM3 [cytosol_14] + H2O [cytosol_14] → MNXM1 [cytosol_14] + MNXM40333 [cytosol_14] + MNXM9 [cytosol_14] + MNXM727746 [cytosol_14] | several | - | - | -
rxn90005_c14 | beta-Lactose-e0 [extracellular space] + MNXM3 [cytosol_14] + H2O [cytosol_14] → MNXM1 [cytosol_14] + MNXM40333 [cytosol_14] + MNXM9 [cytosol_14] + MNXM734837 [cytosol_14] | several | - | (HLV39_RS04835 or HLV39_RS06645 or HLV39_RS07045 or HLV39_RS07330) and (HLV39_RS04830 or HLV39_RS05495) and (HLV39_RS10070 or HLV39_RS12800) | -
rxn90009_c14 | Lacto-N-biose-e0 [extracellular space] + MNXM3 [cytosol_14] + H2O [cytosol_14] → MNXM1 [cytosol_14] + MNXM40333 [cytosol_14] + MNXM9 [cytosol_14] + MNXM1106995 [cytosol_14] | several | - | HLV39_RS12615 | -
MNXR145505_c10 | Maltoheptaose-e0 [extracellular space] + H2O [cytosol_10] + MNXM3 [cytosol_10] → MNXM1 [cytosol_10] + MNXM9 [cytosol_10] + MNXM40333 [cytosol_10] + MNXM1104130 [cytosol_10] | several | - | - | -
MNXR136506_c10 | Maltodextrin-e0 [extracellular space] + H2O [cytosol_10] + MNXM3 [cytosol_10] → MNXM1 [cytosol_10] + MNXM9 [cytosol_10] + MNXM40333 [cytosol_10] + MNXM727746 [cytosol_10] | several | - | HLX51_05830 | -
rxn90005_c10 | beta-Lactose-e0 [extracellular space] + H2O [cytosol_10] + MNXM3 [cytosol_10] → MNXM1 [cytosol_10] + MNXM9 [cytosol_10] + MNXM40333 [cytosol_10] + MNXM734837 [cytosol_10] | several | - | - | -
rxn90009_c10 | Lacto-N-biose-e0 [extracellular space] + H2O [cytosol_10] + MNXM3 [cytosol_10] → MNXM1 [cytosol_10] + MNXM9 [cytosol_10] + MNXM40333 [cytosol_10] + MNXM1106995 [cytosol_10] | several | - | - | -
MNXR96586_c5 | CELB-e0 [extracellular space] + MNXM73 [cytosol_5] → MNXM23 [cytosol_5] + MNXM1107797 [cytosol_5] | several | - | HLX47_RS12810 | -
MNXR153611_c5 | D-Fructose-e0 [extracellular space] + MNXM73 [cytosol_5] → MNXM23 [cytosol_5] + MNXM1104787 [cytosol_5] | several | - | HLX47_RS01305 or HLX47_RS05760 or HLX47_RS09260 | -
MNXR104266_c5 | Salicin-e0 [extracellular space] + MNXM73 [cytosol_5] → MNXM23 [cytosol_5] + MNXM3356 [cytosol_5] | several | - | HLX47_RS01965 | -
MNXR135824_c5 | D-Fructose-e0 [extracellular space] + MNXM73 [cytosol_5] → MNXM23 [cytosol_5] + MNXM1107898 [cytosol_5] | several | - | HLX47_RS01615 and (HLX47_RS01620 or HLX47_RS06915) | -
MNXR100623_c5 | H2O [cytosol_5] + MNXM3 [cytosol_5] + MNXM1562 [cytosol_5] → Hg2+-e0 [extracellular space] + MNXM1 [cytosol_5] + MNXM9 [cytosol_5] + MNXM40333 [cytosol_5] | several | - | HLX47_RS12810 | -
MNXR188353_c5 | Maltotetraose-e0 [extracellular space] + H2O [cytosol_5] + MNXM3 [cytosol_5] → MNXM1 [cytosol_5] + MNXM9 [cytosol_5] + MNXM40333 [cytosol_5] + MNXM1104617 [cytosol_5] | several | - | HLX47_RS03970 or HLX47_RS03575 or HLX47_RS10045 | -
MNXR136339_c5 | H2O [cytosol_5] + MNXM3 [cytosol_5] + MNXM19009 [cytosol_5] → Pb-e0 [extracellular space] + MNXM1 [cytosol_5] + MNXM9 [cytosol_5] + MNXM40333 [cytosol_5] | several | - | HLX47_RS04545 or HLX47_RS05745 or HLX47_RS06260 or HLX47_RS11690 | -
MNXR95934_c5 | D-Arabinose-e0 [extracellular space] + H2O [cytosol_5] + MNXM3 [cytosol_5] → MNXM1 [cytosol_5] + MNXM9 [cytosol_5] + MNXM40333 [cytosol_5] + MNXM544 [cytosol_5] | several | - | HLX47_RS08225 | -
MNXR145505_c5 | Maltoheptaose-e0 [extracellular space] + H2O [cytosol_5] + MNXM3 [cytosol_5] → MNXM1 [cytosol_5] + MNXM9 [cytosol_5] + MNXM40333 [cytosol_5] + MNXM1104130 [cytosol_5] | several | - | HLX47_RS00735 | -
MNXR136506_c5 | Maltodextrin-e0 [extracellular space] + H2O [cytosol_5] + MNXM3 [cytosol_5] → MNXM1 [cytosol_5] + MNXM9 [cytosol_5] + MNXM40333 [cytosol_5] + MNXM727746 [cytosol_5] | several | - | - | -
MNXR103370_c5 | MNXM311 [extracellular space] → MNXM311 [cytosol_5] | several | - | HLX47_RS03575 or HLX47_RS06840 or HLX47_RS07955 | -
MNXR103370_c5_r | MNXM311 [cytosol_5] → MNXM311 [extracellular space] | several | - | HLX47_RS04445 | -
rxn90005_c5 | beta-Lactose-e0 [extracellular space] + H2O [cytosol_5] + MNXM3 [cytosol_5] → MNXM1 [cytosol_5] + MNXM9 [cytosol_5] + MNXM40333 [cytosol_5] + MNXM734837 [cytosol_5] | several | - | HLX47_RS09380 or HLX47_RS09230 or HLX47_RS09225 | -
rxn90009_c5 | Lacto-N-biose-e0 [extracellular space] + H2O [cytosol_5] + MNXM3 [cytosol_5] → MNXM1 [cytosol_5] + MNXM9 [cytosol_5] + MNXM40333 [cytosol_5] + MNXM1106995 [cytosol_5] | several | - | - | -
rxn90019_c5 | MNXM617 [extracellular space] + H2O [cytosol_5] + MNXM3 [cytosol_5] → MNXM1 [cytosol_5] + MNXM9 [cytosol_5] + MNXM40333 [cytosol_5] + MNXM617 [cytosol_5] | several | - | - | -
MNXR96586_c12 | CELB-e0 [extracellular space] + MNXM73 [cytosol_12] → MNXM23 [cytosol_12] + MNXM1107797 [cytosol_12] | several | - | HLV32_RS02655 or HLV32_RS04310 | -
MNXR153611_c12 | D-Fructose-e0 [extracellular space] + MNXM73 [cytosol_12] → MNXM23 [cytosol_12] + MNXM1104787 [cytosol_12] | several | - | HLV32_RS05130 | -
MNXR104266_c12 | Salicin-e0 [extracellular space] + MNXM73 [cytosol_12] → MNXM23 [cytosol_12] + MNXM3356 [cytosol_12] | several | - | HLV32_RS02620 | -
MNXR135824_c12 | D-Fructose-e0 [extracellular space] + MNXM73 [cytosol_12] → MNXM23 [cytosol_12] + MNXM1107898 [cytosol_12] | several | - | - | -
MNXR136339_c12 | H2O [cytosol_12] + MNXM3 [cytosol_12] + MNXM19009 [cytosol_12] → Pb-e0 [extracellular space] + MNXM1 [cytosol_12] + MNXM9 [cytosol_12] + MNXM40333 [cytosol_12] | several | - | - | -
MNXR95934_c12 | D-Arabinose-e0 [extracellular space] + H2O [cytosol_12] + MNXM3 [cytosol_12] → MNXM1 [cytosol_12] + MNXM9 [cytosol_12] + MNXM40333 [cytosol_12] + MNXM544 [cytosol_12] | several | - | - | -
MNXR145505_c12 | Maltoheptaose-e0 [extracellular space] + H2O [cytosol_12] + MNXM3 [cytosol_12] → MNXM1 [cytosol_12] + MNXM9 [cytosol_12] + MNXM40333 [cytosol_12] + MNXM1104130 [cytosol_12] | several | - | HLV32_RS08285 and HLV32_RS10235 | -
MNXR136506_c12 | Maltodextrin-e0 [extracellular space] + H2O [cytosol_12] + MNXM3 [cytosol_12] → MNXM1 [cytosol_12] + MNXM9 [cytosol_12] + MNXM40333 [cytosol_12] + MNXM727746 [cytosol_12] | several | - | HLV32_RS11790 | -
rxn90005_c12 | beta-Lactose-e0 [extracellular space] + H2O [cytosol_12] + MNXM3 [cytosol_12] → MNXM1 [cytosol_12] + MNXM9 [cytosol_12] + MNXM40333 [cytosol_12] + MNXM734837 [cytosol_12] | several | - | - | -
rxn90009_c12 | Lacto-N-biose-e0 [extracellular space] + H2O [cytosol_12] + MNXM3 [cytosol_12] → MNXM1 [cytosol_12] + MNXM9 [cytosol_12] + MNXM40333 [cytosol_12] + MNXM1106995 [cytosol_12] | several | - | - | -
rxn90019_c12 | MNXM617 [extracellular space] + H2O [cytosol_12] + MNXM3 [cytosol_12] → MNXM1 [cytosol_12] + MNXM9 [cytosol_12] + MNXM40333 [cytosol_12] + MNXM617 [cytosol_12] | several | - | - | -
MNXR153611_c13 | D-Fructose-e0 [extracellular space] + MNXM73 [cytosol_13] → MNXM23 [cytosol_13] + MNXM1104787 [cytosol_13] | several | - | HLV40_RS06290 or HLV40_RS08845 or HLV40_RS12210 or HLV40_RS13760 or HLV40_RS15865 | -
MNXR135824_c13 | D-Fructose-e0 [extracellular space] + MNXM73 [cytosol_13] → MNXM23 [cytosol_13] + MNXM1107898 [cytosol_13] | several | - | HLV40_RS04170 or HLV40_RS08215 | -
MNXR100623_c13 | MNXM3 [cytosol_13] + H2O [cytosol_13] + MNXM1562 [cytosol_13] → Hg2+-e0 [extracellular space] + MNXM1 [cytosol_13] + MNXM40333 [cytosol_13] + MNXM9 [cytosol_13] | several | - | HLV40_RS11630 | -
MNXR188353_c13 | Maltotetraose-e0 [extracellular space] + MNXM3 [cytosol_13] + H2O [cytosol_13] → MNXM1 [cytosol_13] + MNXM40333 [cytosol_13] + MNXM9 [cytosol_13] + MNXM1104617 [cytosol_13] | several | - | (HLV40_RS02275 or HLV40_RS08755 or HLV40_RS08760) and HLV40_RS02740 and (HLV40_RS02265 or HLV40_RS14805) and HLV40_RS08750 and HLV40_RS08780 and HLV40_RS08790 and HLV40_RS08800 | -
MNXR101955_c13 | MNXM3 [cytosol_13] + H2O [cytosol_13] + MNXM731950 [cytosol_13] → Ni2+-e0 [extracellular space] + MNXM1 [cytosol_13] + MNXM40333 [cytosol_13] + MNXM9 [cytosol_13] | several | - | - | -
MNXR105277_c13 | MNXM3 [cytosol_13] + H2O [cytosol_13] + MNXM729215 [cytosol_13] → Zn2+-e0 [extracellular space] + MNXM1 [cytosol_13] + MNXM40333 [cytosol_13] + MNXM9 [cytosol_13] | several | - | - | -
MNXR136339_c13 | MNXM3 [cytosol_13] + H2O [cytosol_13] + MNXM19009 [cytosol_13] → Pb-e0 [extracellular space] + MNXM1 [cytosol_13] + MNXM40333 [cytosol_13] + MNXM9 [cytosol_13] | several | - | - | -
MNXR95934_c13 | D-Arabinose-e0 [extracellular space] + MNXM3 [cytosol_13] + H2O [cytosol_13] → MNXM1 [cytosol_13] + MNXM40333 [cytosol_13] + MNXM9 [cytosol_13] + MNXM544 [cytosol_13] | several | - | HLV40_RS15605 | -
MNXR145505_c13 | Maltoheptaose-e0 [extracellular space] + MNXM3 [cytosol_13] + H2O [cytosol_13] → MNXM1 [cytosol_13] + MNXM40333 [cytosol_13] + MNXM9 [cytosol_13] + MNXM1104130 [cytosol_13] | several | - | HLV40_RS01915 or HLV40_RS10005 or HLV40_RS14425 | -
MNXR136506_c13 | Maltodextrin-e0 [extracellular space] + MNXM3 [cytosol_13] + H2O [cytosol_13] → MNXM1 [cytosol_13] + MNXM40333 [cytosol_13] + MNXM9 [cytosol_13] + MNXM727746 [cytosol_13] | several | - | - | -
rxn90005_c13 | beta-Lactose-e0 [extracellular space] + MNXM3 [cytosol_13] + H2O [cytosol_13] → MNXM1 [cytosol_13] + MNXM40333 [cytosol_13] + MNXM9 [cytosol_13] + MNXM734837 [cytosol_13] | several | - | - | -
rxn90009_c13 | Lacto-N-biose-e0 [extracellular space] + MNXM3 [cytosol_13] + H2O [cytosol_13] → MNXM1 [cytosol_13] + MNXM40333 [cytosol_13] + MNXM9 [cytosol_13] + MNXM1106995 [cytosol_13] | several | - | - | -
MNXR96586_c1 | CELB-e0 [extracellular space] + MNXM73 [cytosol_1] → MNXM23 [cytosol_1] + MNXM1107797 [cytosol_1] | several | - | HLX43_04355 or HLX43_05430 or HLX43_07490 | -
MNXR153611_c1 | D-Fructose-e0 [extracellular space] + MNXM73 [cytosol_1] → MNXM23 [cytosol_1] + MNXM1104787 [cytosol_1] | several | - | HLX43_00555 or HLX43_06815 | -
MNXR104266_c1 | Salicin-e0 [extracellular space] + MNXM73 [cytosol_1] → MNXM23 [cytosol_1] + MNXM3356 [cytosol_1] | several | - | HLX43_03135 | -
MNXR135824_c1 | D-Fructose-e0 [extracellular space] + MNXM73 [cytosol_1] → MNXM23 [cytosol_1] + MNXM1107898 [cytosol_1] | several | - | HLX43_01895 and (HLX43_02415 or HLX43_04775 or HLX43_06750 or HLX43_13235) and HLX43_13240 | -
MNXR136339_c1 | H2O [cytosol_1] + MNXM3 [cytosol_1] + MNXM19009 [cytosol_1] → Pb-e0 [extracellular space] + MNXM1 [cytosol_1] + MNXM9 [cytosol_1] + MNXM40333 [cytosol_1] | several | - | HLX43_10310 | -
MNXR95934_c1 | D-Arabinose-e0 [extracellular space] + H2O [cytosol_1] + MNXM3 [cytosol_1] → MNXM1 [cytosol_1] + MNXM9 [cytosol_1] + MNXM40333 [cytosol_1] + MNXM544 [cytosol_1] | several | - | HLX43_04205 | -
MNXR145505_c1 | Maltoheptaose-e0 [extracellular space] + H2O [cytosol_1] + MNXM3 [cytosol_1] → MNXM1 [cytosol_1] + MNXM9 [cytosol_1] + MNXM40333 [cytosol_1] + MNXM1104130 [cytosol_1] | several | - | HLX43_03135 | -
MNXR136506_c1 | Maltodextrin-e0 [extracellular space] + H2O [cytosol_1] + MNXM3 [cytosol_1] → MNXM1 [cytosol_1] + MNXM9 [cytosol_1] + MNXM40333 [cytosol_1] + MNXM727746 [cytosol_1] | several | - | - | -
rxn90005_c1 | beta-Lactose-e0 [extracellular space] + H2O [cytosol_1] + MNXM3 [cytosol_1] → MNXM1 [cytosol_1] + MNXM9 [cytosol_1] + MNXM40333 [cytosol_1] + MNXM734837 [cytosol_1] | several | - | HLX43_01895 and (HLX43_02415 or HLX43_04775 or HLX43_06750 or HLX43_13235) and HLX43_13240 | -
rxn90009_c1 | Lacto-N-biose-e0 [extracellular space] + H2O [cytosol_1] + MNXM3 [cytosol_1] → MNXM1 [cytosol_1] + MNXM9 [cytosol_1] + MNXM40333 [cytosol_1] + MNXM1106995 [cytosol_1] | several | - | HLX43_02325 and HLX43_08625 | -
rxn90019_c1 | MNXM617 [extracellular space] + H2O [cytosol_1] + MNXM3 [cytosol_1] → MNXM1 [cytosol_1] + MNXM9 [cytosol_1] + MNXM40333 [cytosol_1] + MNXM617 [cytosol_1] | several | - | HLX43_15420 | -

Subsystem: Transport